# Microbial metabolism in diverse environments - Geosporobacter ferrireducens (part 2 of 2)
KEGG pathway gfe01120
Organism: Geosporobacter ferrireducens (Prokaryotes > Bacteria > Clostridia > Geosporobacter)
The steps and any description are KEGG's general ones. This genome's genes are matched to them by orthology.

Further reactions
  Acetylene <=> Ethylene. Acetylene + Reduced ferredoxin + 2 H+ + ATP + H2O <=> Ethylene + Oxidized ferredoxin + ADP + Orthophosphate (R05496, EC 1.18.6.1). Catalysed by nitrogenase molybdenum-iron protein alpha chain: Gferi_18730; nitrogenase iron protein NifH: Gferi_18715; nitrogenase molybdenum-iron protein beta chain: Gferi_18735.
  Glycolate <=> Glyoxylate. Glycolate + NAD+ <=> Glyoxylate + NADH + H+ (R00717, EC 1.1.1.26, 1.1.1.29). Catalysed by glyoxylate reductase: Gferi_18200; glycerate dehydrogenase: Gferi_18365.
  Succinate + 2-Hydroxy-2,4-pentadienoate <=> 2-Hydroxy-6-oxonona-2,4-diene-1,9-dioate. 2-Hydroxy-2,4-pentadienoate + Succinate <=> 2-Hydroxy-6-oxonona-2,4-diene-1,9-dioate + H2O (R02603, EC 3.7.1.14). Catalysed by 2-hydroxy-6-oxonona-2,4-dienedioate hydrolase: Gferi_14045.
  Succinate <=> Succinyl-CoA. Succinyl-CoA + Acetate <=> Acetyl-CoA + Succinate (R10343, EC 2.8.3.18). Catalysed by succinyl-CoA:acetate CoA-transferase: Gferi_16865.
  Pyruvate <=> Phosphoenolpyruvate. ATP + Pyruvate <=> ADP + Phosphoenolpyruvate (R00200, EC 2.7.1.40). Catalysed by pyruvate kinase: Gferi_20955.
  Pyruvate <=> Acetyl-CoA. Pyruvate + CoA + NAD+ <=> Acetyl-CoA + CO2 + NADH + H+ (R00209, EC 1.2.1.104). Catalysed by pyruvate dehydrogenase E1 component subunit alpha: Gferi_16630; pyruvate dehydrogenase E1 component subunit beta: Gferi_16635; dihydrolipoyl dehydrogenase: Gferi_06340, Gferi_09290, Gferi_16645, Gferi_17225, Gferi_24900; pyruvate dehydrogenase E2 component (dihydrolipoyllysine-residue acetyltransferase): Gferi_16640, Gferi_17220, Gferi_24895.
  Pyruvate <=> Acetyl-CoA. Acetyl-CoA + Formate <=> CoA + Pyruvate (R00212, EC 2.3.1.54). Catalysed by formate C-acetyltransferase: Gferi_23250.
  Succinate semialdehyde <=> Succinate. Succinate semialdehyde + NAD+ + H2O <=> Succinate + NADH + H+ (R00713, EC 1.2.1.16). Catalysed by succinate-semialdehyde dehydrogenase / glutarate-semialdehyde dehydrogenase: gabD.
  Succinate semialdehyde <=> Succinate. Succinate semialdehyde + NADP+ + H2O <=> Succinate + NADPH + H+ (R00714, EC 1.2.1.16, 1.2.1.79). Catalysed by succinate-semialdehyde dehydrogenase / glutarate-semialdehyde dehydrogenase: gabD.
  (S)-3-Hydroxybutanoyl-CoA <=> Acetoacetyl-CoA. (S)-3-Hydroxybutanoyl-CoA + NADP+ <=> Acetoacetyl-CoA + NADPH + H+ (R01976, EC 1.1.1.157). Catalysed by 3-hydroxybutyryl-CoA dehydrogenase: Gferi_09725, Gferi_16690.
  L-Glutamate <=> L-Glutamine. 2 L-Glutamate + NADP+ <=> L-Glutamine + 2-Oxoglutarate + NADPH + H+ (R00114, EC 1.4.1.13). Catalysed by glutamate synthase (NADPH) large chain: Gferi_09015; glutamate synthase (NADPH) small chain: Gferi_10545, Gferi_19170.
  L-Glutamate <=> 2-Oxoglutarate. L-Glutamate + NAD+ + H2O <=> 2-Oxoglutarate + Ammonia + NADH + H+ (R00243, EC 1.4.1.2). Catalysed by glutamate dehydrogenase: Gferi_00050, Gferi_10500.
  2-Oxoglutarate <=> Succinyl-CoA. 2-Oxoglutarate + CoA + NAD+ <=> Succinyl-CoA + CO2 + NADH + H+ (R08549, EC 1.2.1.105). Catalysed by dihydrolipoyl dehydrogenase: Gferi_06340, Gferi_09290, Gferi_16645, Gferi_17225, Gferi_24900.
  4-Aminobutanoate <=> Succinate semialdehyde. 4-Aminobutanoate + 2-Oxoglutarate <=> Succinate semialdehyde + L-Glutamate (R01648, EC 2.6.1.19). Catalysed by 4-aminobutyrate aminotransferase: Gferi_08590.
  L-Glutamyl-tRNA(Glu) <=> (S)-4-Amino-5-oxopentanoate. L-Glutamyl-tRNA(Glu) + NADPH + H+ <=> (S)-4-Amino-5-oxopentanoate + tRNA(Glu) + NADP+ (R04109, EC 1.2.1.70). Catalysed by glutamyl-tRNA reductase: Gferi_24265.
  (S)-4-Amino-5-oxopentanoate <=> 5-Aminolevulinate. 5-Aminolevulinate <=> (S)-4-Amino-5-oxopentanoate (R02272, EC 5.4.3.8). Catalysed by glutamate-1-semialdehyde 2,1-aminomutase: Gferi_10090, Gferi_24300.
  5-Aminolevulinate <=> Porphobilinogen. 2 5-Aminolevulinate <=> Porphobilinogen + 2 H2O (R00036, EC 4.2.1.24). Catalysed by porphobilinogen synthase: Gferi_24295.
  Porphobilinogen <=> Hydroxymethylbilane. 4 Porphobilinogen + H2O <=> Hydroxymethylbilane + 4 Ammonia (R00084, EC 2.5.1.61). Catalysed by hydroxymethylbilane synthase: Gferi_24285.
  Hydroxymethylbilane <=> Uroporphyrinogen III. Hydroxymethylbilane <=> Uroporphyrinogen III + H2O (R03165, EC 4.2.1.75). Catalysed by uroporphyrinogen III methyltransferase / synthase: Gferi_24290.
  Uroporphyrinogen III <=> Precorrin 2. 2 S-Adenosyl-L-methionine + Uroporphyrinogen III <=> 2 S-Adenosyl-L-homocysteine + Precorrin 2 (R03194, EC 2.1.1.107). Catalysed by uroporphyrinogen III methyltransferase / synthase: Gferi_24290.
  Isocitrate <=> 2-Oxoglutarate. Isocitrate + NAD+ <=> 2-Oxoglutarate + CO2 + NADH + H+ (R00709, EC 1.1.1.41). Catalysed by isocitrate dehydrogenase (NAD+): Gferi_25305.
  3-Phospho-D-glycerate <=> 3-Phosphonooxypyruvate. 3-Phospho-D-glycerate + NAD+ <=> 3-Phosphonooxypyruvate + NADH + H+ (R01513, EC 1.1.1.95). Catalysed by D-3-phosphoglycerate dehydrogenase / 2-oxoglutarate reductase: Gferi_08320, Gferi_12790, Gferi_22585.
  Glycerone phosphate <=> Methylglyoxal. Glycerone phosphate <=> Methylglyoxal + Orthophosphate (R01016, EC 4.2.3.3). Catalysed by methylglyoxal synthase: Gferi_26300.
  D-Fructose 6-phosphate <=> D-Fructose 1,6-bisphosphate. Diphosphate + D-Fructose 6-phosphate <=> Orthophosphate + D-Fructose 1,6-bisphosphate (R00764, EC 2.7.1.90). Catalysed by ATP-dependent phosphofructokinase / diphosphate-dependent phosphofructokinase: Gferi_19765.
  D-Ribose 5-phosphate <=> 5-Phospho-alpha-D-ribose 1-diphosphate. ATP + D-Ribose 5-phosphate <=> AMP + 5-Phospho-alpha-D-ribose 1-diphosphate (R01049, EC 2.7.6.1). Catalysed by ribose-phosphate pyrophosphokinase: Gferi_16725.
  Glutaconyl-1-CoA <=> Crotonoyl-CoA. Glutaconyl-1-CoA <=> Crotonoyl-CoA + CO2 (R03028, EC 1.3.8.6, 7.2.4.5). Catalysed by carboxybiotin decarboxylase: Gferi_08050, Gferi_16905; glutaconyl-CoA/methylmalonyl-CoA decarboxylase subunit gamma: Gferi_08055, Gferi_16900; glutaconyl-CoA/methylmalonyl-CoA decarboxylase subunit delta: Gferi_08060, Gferi_16895.
  L-Serine <=> O-Acetyl-L-serine. L-Serine + Acetyl-CoA <=> O-Acetyl-L-serine + CoA (R00586, EC 2.3.1.30). Catalysed by serine O-acetyltransferase: Gferi_17255.
  Hydrogen sulfide + O-Acetyl-L-serine <=> Acetate + L-Cysteine. O-Acetyl-L-serine + Hydrogen sulfide <=> L-Cysteine + Acetate (R00897, EC 2.5.1.47). Catalysed by cysteine synthase: Gferi_02700.
  L-Serine <=> 5,10-Methylenetetrahydromethanopterin. L-Serine + 5,6,7,8-Tetrahydromethanopterin <=> 5,10-Methylenetetrahydromethanopterin + Glycine + H2O (R09099, EC 2.1.2.1). Catalysed by glycine hydroxymethyltransferase: Gferi_09965, Gferi_26720.
  2-Phospho-D-glycerate <=> 3-Phospho-D-glycerate (R01518, EC 5.4.2.12). Catalysed by 2,3-bisphosphoglycerate-independent phosphoglycerate mutase: Gferi_20250; 2,3-bisphosphoglycerate-independent phosphoglycerate mutase: Gferi_18710.
  alpha-D-Glucose 6-phosphate <=> beta-D-Fructose 6-phosphate (R02740, EC 5.3.1.9). Catalysed by glucose-6-phosphate isomerase: Gferi_23065; glucose-6-phosphate isomerase, archaeal: Gferi_19115, Gferi_19120.
  4-Hydroxybenzoate <=> Phenol. 4-Hydroxybenzoate <=> Phenol + CO2 (R01238, EC 4.1.1.61). Catalysed by flavin prenyltransferase: Gferi_08565, Gferi_22375.
  Formate <=> CO2. Formate + NAD+ <=> H+ + CO2 + NADH (R00519, EC 1.17.1.9). Catalysed by formate dehydrogenase major subunit: Gferi_19915; formate dehydrogenase subunit gamma: Gferi_06040.
  Formylmethanofuran <=> Formate. Formylmethanofuran + H2O <=> Formate + Methanofuran (R08060, EC 1.2.7.12). Catalysed by formylmethanofuran dehydrogenase subunit E: Gferi_12525.
  Methylamine <=> N-Methyl-L-glutamate. Methylamine + L-Glutamate <=> Ammonia + N-Methyl-L-glutamate (R01586, EC 2.1.1.21). Catalysed by methylamine---glutamate N-methyltransferase subunit C: Gferi_11800.
  2-Dehydro-3-deoxy-D-gluconate <=> (4S)-4,6-Dihydroxy-2,5-dioxohexanoate. 2-Dehydro-3-deoxy-D-gluconate + NAD+ <=> (4S)-4,6-Dihydroxy-2,5-dioxohexanoate + NADH + H+ (R01542, EC 1.1.1.127). Catalysed by 2-dehydro-3-deoxy-D-gluconate 5-dehydrogenase: Gferi_14650, Gferi_22335.
  L-Aspartate 4-semialdehyde <=> (2S,4S)-4-Hydroxy-2,3,4,5-tetrahydrodipicolinate. L-Aspartate 4-semialdehyde + Pyruvate <=> (2S,4S)-4-Hydroxy-2,3,4,5-tetrahydrodipicolinate + H2O (R10147, EC 4.3.3.7). Catalysed by 4-hydroxy-tetrahydrodipicolinate synthase: Gferi_04235, Gferi_08325, Gferi_22580, Gferi_25695.
  5-Hydroxyectoine <=> (2S,3S)-2-Acetamido-3-hydroxy-4-aminobutyrate. 5-Hydroxyectoine + H2O <=> (2S,3S)-2-Acetamido-3-hydroxy-4-aminobutyrate (R13638, EC 3.5.4.44). Catalysed by ectoine hydrolase: Gferi_03360, Gferi_03415.
  3-Hydroxypimeloyl-CoA <=> 3-Oxopimeloyl-CoA. 3-Hydroxypimeloyl-CoA + NAD+ <=> 3-Oxopimeloyl-CoA + NADH + H+ (R05305, EC 1.1.1.35). Catalysed by 3-hydroxyacyl-CoA dehydrogenase: Gferi_18170.
  3-Oxopimeloyl-CoA <=> Glutaryl-CoA. 3-Oxopimeloyl-CoA + CoA <=> Glutaryl-CoA + Acetyl-CoA (R05586, EC 2.3.1.16). Catalysed by acetyl-CoA acyltransferase: Gferi_18175.
  Xanthine <=> Urate. Xanthine + NAD+ + H2O <=> Urate + NADH + H+ (R02103, EC 1.17.1.4). Catalysed by xanthine dehydrogenase FAD-binding subunit: Gferi_02970.
  Ammonia <=> L-Glutamine. ATP + L-Glutamate + Ammonia <=> ADP + Orthophosphate + L-Glutamine (R00253, EC 6.3.1.2). Catalysed by glutamine synthetase: Gferi_05770, Gferi_11840.
  3'-Phosphoadenylyl sulfate <=> Adenylyl sulfate. 3'-Phosphoadenylyl sulfate + H2O <=> Adenylyl sulfate + Orthophosphate (R00508, EC 3.1.3.7). Catalysed by bifunctional oligoribonuclease and PAP phosphatase NrnA: Gferi_00710.
  O-Succinyl-L-homoserine + Hydrogen sulfide <=> L-Homocysteine + Succinate (R01288, EC 2.5.1.48). Catalysed by cystathionine gamma-synthase: Gferi_24990.
  Hydrogen sulfide <=> Sulfite. Sulfite + 3 NADH + 3 H+ <=> Hydrogen sulfide + 3 NAD+ + 3 H2O (R10146). Catalysed by anaerobic sulfite reductase subunit C: Gferi_11900; anaerobic sulfite reductase subunit A: Gferi_11910; anaerobic sulfite reductase subunit B: Gferi_11905.
  Nitrogen <=> Ammonia. 16 ATP + Nitrogen + 8 Reduced ferredoxin + 8 H+ + 16 H2O <=> 16 Orthophosphate + 16 ADP + 8 Oxidized ferredoxin + 2 Ammonia + Hydrogen (R05185, EC 1.18.6.1). Catalysed by nitrogenase molybdenum-iron protein alpha chain: Gferi_18730; nitrogenase iron protein NifH: Gferi_18715; nitrogenase molybdenum-iron protein beta chain: Gferi_18735.
  Thiosulfate <=> Sulfite. Thiosulfate + Cyanide ion <=> Sulfite + Thiocyanate (R01931, EC 2.8.1.1). Catalysed by thiosulfate/3-mercaptopyruvate sulfurtransferase: Gferi_07400.
  Parapyruvate <=> Pyruvate. Parapyruvate <=> 2 Pyruvate (R00008, EC 4.1.3.17). Catalysed by 4-hydroxy-4-methyl-2-oxoglutarate aldolase: Gferi_18185, Gferi_22305.
  Carbamoyl phosphate <=> Ammonia + CO2. ATP + Ammonia + HCO3- <=> ADP + Carbamoyl phosphate + H2O (R00150, EC 2.7.2.2). Catalysed by carbamate kinase: Gferi_11655.
  D-Glucose 1-phosphate <=> UDP-glucose. UTP + D-Glucose 1-phosphate <=> Diphosphate + UDP-glucose (R00289, EC 2.7.7.9). Catalysed by UTP--glucose-1-phosphate uridylyltransferase: Gferi_02660, Gferi_11290, Gferi_19550, Gferi_27015.
  UDP-glucose <=> UDP-glucuronate. UDP-glucose + H2O + 2 NAD+ <=> UDP-glucuronate + 2 NADH + 2 H+ (R00286, EC 1.1.1.22). Catalysed by UDPglucose 6-dehydrogenase: Gferi_02665, Gferi_11305, Gferi_19545.
  4-Carboxy-4-hydroxy-2-oxoadipate <=> Pyruvate + Oxaloacetate. 4-Carboxy-4-hydroxy-2-oxoadipate <=> Oxaloacetate + Pyruvate (R00350, EC 4.1.3.17). Catalysed by 4-hydroxy-4-methyl-2-oxoglutarate aldolase: Gferi_18185, Gferi_22305.
  O-Phospho-L-serine <=> L-Serine. O-Phospho-L-serine + H2O <=> L-Serine + Orthophosphate (R00582, EC 3.1.3.3). Catalysed by phosphoserine phosphatase: Gferi_17700; phosphoserine phosphatase: Gferi_00045, Gferi_27320.
  Ethanol <=> Acetaldehyde. Ethanol + NAD+ <=> Acetaldehyde + NADH + H+ (R00754, EC 1.1.1.1). Catalysed by alcohol dehydrogenase: Gferi_14840.
  D-Fructose 1-phosphate <=> Glycerone phosphate. D-Fructose 1-phosphate <=> Glycerone phosphate + D-Glyceraldehyde (R02568, EC 4.1.2.13). Catalysed by fructose-bisphosphate aldolase, class II: Gferi_22610, Gferi_24010, Gferi_25020.
  alpha-D-Glucose <=> beta-D-Glucose (R01602, EC 5.1.3.3). Catalysed by aldose 1-epimerase: Gferi_19840.
  beta-D-Glucose <=> beta-D-Glucose 6-phosphate. ATP + beta-D-Glucose <=> ADP + beta-D-Glucose 6-phosphate (R01600, EC 2.7.1.2). Catalysed by glucokinase: Gferi_06700, Gferi_14215, Gferi_23060.
  alpha-D-Glucose <=> alpha-D-Glucose 6-phosphate. ATP + alpha-D-Glucose <=> ADP + alpha-D-Glucose 6-phosphate (R01786, EC 2.7.1.2). Catalysed by glucokinase: Gferi_06700, Gferi_14215, Gferi_23060.
  D-Glucose 1-phosphate <=> alpha-D-Glucose 6-phosphate (R00959, EC 5.4.2.2). Catalysed by phosphoglucomutase: Gferi_10925; phosphomannomutase / phosphoglucomutase: Gferi_25635.
  Butanal <=> Butanoyl-CoA. Butanal + CoA + NAD+ <=> Butanoyl-CoA + NADH + H+ (R01172, EC 1.2.1.10). Catalysed by acetaldehyde dehydrogenase (acetylating): Gferi_15880; acetaldehyde dehydrogenase: Gferi_17970.
  Butanoyl-CoA <=> Crotonoyl-CoA. Butanoyl-CoA + FAD <=> FADH2 + Crotonoyl-CoA (R01175, EC 1.3.8.1). Catalysed by butyryl-CoA dehydrogenase: Gferi_10530.
  D-Glucuronate <=> D-Fructuronate (R01482, EC 5.3.1.12). Catalysed by glucuronate isomerase: Gferi_02555.
  L-Homoserine <=> O-Phospho-L-homoserine. ATP + L-Homoserine <=> ADP + O-Phospho-L-homoserine (R01771, EC 2.7.1.39). Catalysed by homoserine kinase: Gferi_17130.
  O-Phospho-L-homoserine <=> L-Threonine. O-Phospho-L-homoserine + H2O <=> L-Threonine + Orthophosphate (R01466, EC 4.2.3.1). Catalysed by threonine synthase: Gferi_07490, Gferi_14850, Gferi_17125.
  L-Threonine <=> Glycine. L-Threonine <=> Glycine + Acetaldehyde (R00751, EC 4.1.2.48). Catalysed by threonine aldolase: Gferi_06550, Gferi_18870.
  L-Homoserine <=> L-Aspartate 4-semialdehyde. L-Homoserine + NAD+ <=> L-Aspartate 4-semialdehyde + NADH + H+ (R01773, EC 1.1.1.3). Catalysed by homoserine dehydrogenase: Gferi_02615, Gferi_22895.
  L-Homoserine <=> L-Aspartate 4-semialdehyde. L-Homoserine + NADP+ <=> L-Aspartate 4-semialdehyde + NADPH + H+ (R01775, EC 1.1.1.3). Catalysed by homoserine dehydrogenase: Gferi_02615, Gferi_22895.
  L-Homoserine <=> O-Succinyl-L-homoserine. Succinyl-CoA + L-Homoserine <=> CoA + O-Succinyl-L-homoserine (R01777, EC 2.3.1.46). Catalysed by homoserine O-succinyltransferase/O-acetyltransferase: Gferi_16425.
  N-Succinyl-LL-2,6-diaminoheptanedioate <=> LL-2,6-Diaminoheptanedioate. N-Succinyl-LL-2,6-diaminoheptanedioate + H2O <=> Succinate + LL-2,6-Diaminoheptanedioate (R02734, EC 3.5.1.18). Catalysed by succinyl-diaminopimelate desuccinylase: Gferi_04125, Gferi_25345.
  LL-2,6-Diaminoheptanedioate <=> meso-2,6-Diaminoheptanedioate (R02735, EC 5.1.1.7). Catalysed by diaminopimelate epimerase: Gferi_01745.
  meso-2,6-Diaminoheptanedioate <=> L-Lysine. meso-2,6-Diaminoheptanedioate <=> L-Lysine + CO2 (R00451, EC 4.1.1.20). Catalysed by diaminopimelate decarboxylase: Gferi_05470, Gferi_07790.
  L-Fuculose 1-phosphate <=> (S)-Lactaldehyde + Glycerone phosphate. L-Fuculose 1-phosphate <=> Glycerone phosphate + (S)-Lactaldehyde (R02262, EC 4.1.2.17). Catalysed by L-fuculose-phosphate aldolase: Gferi_25580.
  D-Fructose <=> D-Fructose 1-phosphate. Protein N(pi)-phospho-L-histidine + D-Fructose <=> Protein histidine + D-Fructose 1-phosphate (R03232, EC 2.7.1.202). Catalysed by fructose PTS system EIIA component: Gferi_04495, Gferi_12775; fructose PTS system EIIBC or EIIC component: Gferi_04400.
  2-Carboxy-2,5-dihydro-5-oxofuran-2-acetate <=> 2-Oxo-2,3-dihydrofuran-5-acetate. 2-Carboxy-2,5-dihydro-5-oxofuran-2-acetate <=> 2-Oxo-2,3-dihydrofuran-5-acetate + CO2 (R03470, EC 4.1.1.44). Catalysed by 4-carboxymuconolactone decarboxylase: Gferi_25050.
  D-Allose 6-phosphate <=> D-Allulose 6-phosphate (R09030, EC 5.3.1.6). Catalysed by ribose 5-phosphate isomerase B: Gferi_11100, Gferi_18065.
  3-Hydroxy-3-(4-methylpent-3-en-1-yl)glutaryl-CoA <=> 7-Methyl-3-oxo-6-octenoyl-CoA. 3-Hydroxy-3-(4-methylpent-3-en-1-yl)glutaryl-CoA <=> 7-Methyl-3-oxo-6-octenoyl-CoA + Acetate (R08090, EC 4.1.3.4). Catalysed by hydroxymethylglutaryl-CoA lyase: Gferi_13495.
  7-Methyl-3-oxo-6-octenoyl-CoA <=> 5-Methylhex-4-enoyl-CoA + Acetyl-CoA. 7-Methyl-3-oxo-6-octenoyl-CoA + CoA <=> 5-Methylhex-4-enoyl-CoA + Acetyl-CoA (R08091, EC 2.3.1.16). Catalysed by acetyl-CoA acyltransferase: Gferi_18175.
  5-Methyl-3-oxo-4-hexenoyl-CoA <=> 3-Methylcrotonyl-CoA. 5-Methyl-3-oxo-4-hexenoyl-CoA + CoA <=> 3-Methylcrotonyl-CoA + Acetyl-CoA (R08095, EC 2.3.1.16). Catalysed by acetyl-CoA acyltransferase: Gferi_18175.
  2,3,4,5-Tetrahydrodipicolinate <=> (2S,4S)-4-Hydroxy-2,3,4,5-tetrahydrodipicolinate. 2,3,4,5-Tetrahydrodipicolinate + NAD+ + H2O <=> (2S,4S)-4-Hydroxy-2,3,4,5-tetrahydrodipicolinate + NADH + H+ (R04198, EC 1.17.1.8). Catalysed by 4-hydroxy-tetrahydrodipicolinate reductase: Gferi_04240.
  2,3,4,5-Tetrahydrodipicolinate <=> (2S,4S)-4-Hydroxy-2,3,4,5-tetrahydrodipicolinate. 2,3,4,5-Tetrahydrodipicolinate + NADP+ + H2O <=> (2S,4S)-4-Hydroxy-2,3,4,5-tetrahydrodipicolinate + NADPH + H+ (R04199, EC 1.17.1.8). Catalysed by 4-hydroxy-tetrahydrodipicolinate reductase: Gferi_04240.
  N-Succinyl-LL-2,6-diaminoheptanedioate <=> N-Succinyl-2-L-amino-6-oxoheptanedioate. N-Succinyl-LL-2,6-diaminoheptanedioate + 2-Oxoglutarate <=> N-Succinyl-2-L-amino-6-oxoheptanedioate + L-Glutamate (R04475, EC 2.6.1.17). Catalysed by acetylornithine/N-succinyldiaminopimelate aminotransferase: Gferi_12815.
  Chloroacetaldehyde <=> Chloroacetic acid. Chloroacetaldehyde + NAD+ + H2O <=> Chloroacetic acid + NADH + H+ (R05286, EC 1.2.1.3). Catalysed by aldehyde dehydrogenase (NAD+): Gferi_21445.
  Chloroacetic acid <=> Glycolate. Chloroacetic acid + H2O <=> Glycolate + Hydrochloric acid (R05287, EC 3.8.1.2). Catalysed by 2-haloacid dehalogenase: Gferi_07440.
  trans-3-Chloro-2-propene-1-ol <=> trans-3-Chloroallyl aldehyde. trans-3-Chloro-2-propene-1-ol + NAD+ <=> trans-3-Chloroallyl aldehyde + NADH + H+ (R05233, EC 1.1.1.1). Catalysed by alcohol dehydrogenase: Gferi_14840.
  trans-3-Chloroallyl aldehyde <=> trans-3-Chloroacrylic acid. trans-3-Chloroallyl aldehyde + H2O <=> trans-3-Chloroacrylic acid + 2 H+ (R05237, EC 1.2.1.3). Catalysed by aldehyde dehydrogenase (NAD+): Gferi_21445.
  cis-3-Chloro-2-propene-1-ol <=> cis-3-Chloroallyl aldehyde. cis-3-Chloro-2-propene-1-ol + NAD+ <=> cis-3-Chloroallyl aldehyde + NADH + H+ (R05234, EC 1.1.1.1). Catalysed by alcohol dehydrogenase: Gferi_14840.
  cis-3-Chloroallyl aldehyde <=> cis-3-Chloroacrylic acid. cis-3-Chloroallyl aldehyde + H2O <=> cis-3-Chloroacrylic acid + 2 H+ (R05238, EC 1.2.1.3). Catalysed by aldehyde dehydrogenase (NAD+): Gferi_21445.
  Benzoylacetyl-CoA <=> Benzoyl-CoA. Benzoylacetyl-CoA + CoA <=> Benzoyl-CoA + Acetyl-CoA (R05506, EC 2.3.1.16). Catalysed by acetyl-CoA acyltransferase: Gferi_18175.
  Lactoyl-CoA <=> (S)-Lactate. Lactoyl-CoA + Acetate <=> (S)-Lactate + Acetyl-CoA (R05508, EC 2.8.3.1). Catalysed by propionate CoA-transferase: Gferi_09555, Gferi_11735.
  D-Mannonate <=> 2-Dehydro-3-deoxy-D-gluconate. D-Mannonate <=> 2-Dehydro-3-deoxy-D-gluconate + H2O (R05606, EC 4.2.1.8). Catalysed by mannonate dehydratase: Gferi_07865, Gferi_14685.
  1-Hydroxymethylnaphthalene <=> 1-Naphthaldehyde. 1-Hydroxymethylnaphthalene + NAD+ <=> 1-Naphthaldehyde + NADH + H+ (R06917, EC 1.1.1.1). Catalysed by alcohol dehydrogenase: Gferi_14840.
  (2-Naphthyl)methanol <=> 2-Naphthaldehyde. (2-Naphthyl)methanol + NAD+ <=> 2-Naphthaldehyde + NADH + H+ (R06927, EC 1.1.1.1). Catalysed by alcohol dehydrogenase: Gferi_14840.
  3-Hydroxy-5-oxohexanoate <=> 3-Hydroxy-5-oxohexanoyl-CoA. 3-Hydroxy-5-oxohexanoate + Acetyl-CoA <=> 3-Hydroxy-5-oxohexanoyl-CoA + Acetate (R07832, EC 2.8.3.8). Catalysed by acetate CoA/acetoacetate CoA-transferase alpha subunit: Gferi_11150; acetate CoA/acetoacetate CoA-transferase beta subunit: Gferi_11145.
  2,4-Diamino-6-nitrotoluene <=> 2,4-Diamino-6-hydroxylaminotoluene (R08034, EC 1.12.99.6, 1.2.7.1, 1.2.7.4). Catalysed by pyruvate ferredoxin oxidoreductase alpha subunit: porA; pyruvate ferredoxin oxidoreductase beta subunit: Gferi_12275; pyruvate ferredoxin oxidoreductase delta subunit: Gferi_12285; pyruvate ferredoxin oxidoreductase gamma subunit: Gferi_12290; anaerobic carbon-monoxide dehydrogenase iron sulfur subunit: Gferi_16245, Gferi_24860; anaerobic carbon-monoxide dehydrogenase catalytic subunit: Gferi_05255, Gferi_06375, Gferi_11835, Gferi_24855; hydrogenase large subunit: Gferi_07475, Gferi_20095; hydrogenase small subunit: Gferi_07480, Gferi_20090.
  2-Amino-2-deoxy-D-gluconate <=> D-Glucosaminate-6-phosphate. 2-Amino-2-deoxy-D-gluconate + Protein N(pi)-phospho-L-histidine <=> D-Glucosaminate-6-phosphate + Protein histidine (R10407, EC 2.7.1.203). Catalysed by D-glucosaminate PTS system EIIB component: Gferi_12420; D-glucosaminate PTS system EIID component: Gferi_19105.
  3,24-Dioxocholest-4-en-26-oyl-CoA <=> 3-Oxochol-4-en-24-oyl-CoA. 3,24-Dioxocholest-4-en-26-oyl-CoA + CoA <=> 3-Oxochol-4-en-24-oyl-CoA + Propanoyl-CoA (R13467, EC 2.3.1.16). Catalysed by acetyl-CoA acyltransferase: Gferi_18175.
  3,22-Dioxochol-4-en-24-oyl-CoA <=> 3-Oxopregnene-20-carboxyl-CoA. 3,22-Dioxochol-4-en-24-oyl-CoA + CoA <=> 3-Oxopregnene-20-carboxyl-CoA + Acetyl-CoA (R13471, EC 2.3.1.16). Catalysed by acetyl-CoA acyltransferase: Gferi_18175.
  3-[(3aS,4S,5R,7aS)-5-Hydroxy-7a-methyl-1-oxooctahydro-1H-inden-4-yl]-3-oxopropanoyl-CoA <=> (3aS,4S,5R,7aS)-5-Hydroxy-7a-methyl-1-oxooctahydro-1H-indene-4-carboxyl-CoA + Acetyl-CoA. 3-[(3aS,4S,5R,7aS)-5-Hydroxy-7a-methyl-1-oxooctahydro-1H-inden-4-yl]-3-oxopropanoyl-CoA + CoA <=> (3aS,4S,5R,7aS)-5-Hydroxy-7a-methyl-1-oxooctahydro-1H-indene-4-carboxyl-CoA + Acetyl-CoA (R13479, EC 2.3.1.16). Catalysed by acetyl-CoA acyltransferase: Gferi_18175.
  9-Carboxy-6-methyl-3,7-dioxononanoyl-CoA <=> 7-Carboxy-4-methyl-5-oxoheptanoyl-CoA. 9-Carboxy-6-methyl-3,7-dioxononanoyl-CoA + CoA <=> 7-Carboxy-4-methyl-5-oxoheptanoyl-CoA + Acetyl-CoA (R13483, EC 2.3.1.16). Catalysed by acetyl-CoA acyltransferase: Gferi_18175.

Other genes on the map
  Gferi_14645: 5-dehydro-4-deoxy-D-glucuronate isomerase [K01815; EC 5.3.1.17]
  Gferi_22855: 5-dehydro-4-deoxy-D-glucuronate isomerase [K01815; EC 5.3.1.17]
  Gferi_17885: cupin [K26933; EC 4.2.99.25]

Modules complete in this genome
  Pentose phosphate pathway, non-oxidative phase, fructose-6P => ribose-5P (M00007)
  Galacturonate degradation, bacteria, galacturonate => pyruvate + glyceraldehyde-3P (M00631)
  Phosphate acetyltransferase-acetate kinase pathway, acetyl-CoA => acetate (M00579)
  Nitrogen fixation, nitrogen => ammonia (M00175)
